One subsystem of Roseibacterium-elongatum (paromita98/RECONSTRUCTION-OF-GENOME-SCALE-METABOLIC-MODEL), a genome-scale metabolic model of Roseicyclus elongatus: 17 reactions and 3 genes.

- ATP + 2'-Deoxy-5-hydroxymethylcytidine-5'-diphosphate ⇌ ADP + 2'-Deoxy-5-hydroxymethylcytidine-5'-triphosphate in the cytosol. ATP:2'-deoxy-5-hydroxymethylcytidine-5'-diphosphate phosphotransferase (EC 2.7.4.6), encoded by NZ_CP004372_1_3064454_3064035.
- ATP + UDP ⇌ ADP + UTP in the cytosol. ATP:UDP phosphotransferase (EC 2.7.4.6), encoded by NZ_CP004372_1_3064454_3064035.
- NH3 + ATP + UTP → Phosphate + 2 H+ + ADP + CTP in the cytosol. UTP:ammonia ligase(ADP-forming) (EC 6.3.4.2), encoded by NZ_CP004372_1_89902_91542.
- ATP + CDP ⇌ ADP + CTP in the cytosol. ATP:CDP phosphotransferase (EC 2.7.4.6), encoded by NZ_CP004372_1_3064454_3064035.
- H2O + ATP + L-Glutamine + UTP → Phosphate + 2 H+ + ADP + L-Glutamate + CTP in the cytosol. UTP:L-glutamine amido-ligase (ADP-forming) (EC 6.3.4.2), encoded by NZ_CP004372_1_89902_91542.
- H+ + ATP + UMP ⇌ ADP + UDP in the cytosol. ATP:UMP phosphotransferase (EC 2.7.4.22, 2.7.4.14, 2.7.4.5), encoded by NZ_CP004372_1_2591331_2592023.
- ATP + GDP ⇌ ADP + GTP in the cytosol. ATP:GDP phosphotransferase (EC 2.7.4.6), encoded by NZ_CP004372_1_3064454_3064035.
- ATP + NDP ⇌ ADP + NTP in the cytosol. ATP:nucleoside-diphosphate phosphotransferase (EC 2.7.4.6), encoded by NZ_CP004372_1_3064454_3064035.
- H+ + ATP + CMP → ADP + CDP in the cytosol. ATP:CMP phosphotransferase (EC 2.7.4.22, 2.7.4.14, 2.7.4.5), encoded by NZ_CP004372_1_2591331_2592023.
- ATP + IDP ⇌ ADP + ITP in the cytosol. ATP:IDP phosphotransferase (EC 2.7.4.6), encoded by NZ_CP004372_1_3064454_3064035.
- ATP + dADP ⇌ ADP + dATP in the cytosol. ATP:dADP phosphotransferase (EC 2.7.4.6), encoded by NZ_CP004372_1_3064454_3064035.
- H+ + ATP + dCMP ⇌ ADP + dCDP in the cytosol. ATP:dCMP phosphotransferase (EC 2.7.4.22, 2.7.4.14, 2.7.4.5), encoded by NZ_CP004372_1_2591331_2592023.
- ATP + dCDP ⇌ ADP + dCTP in the cytosol. ATP:dCDP phosphotransferase (EC 2.7.4.6), encoded by NZ_CP004372_1_3064454_3064035.
- ATP + dGDP ⇌ ADP + dGTP in the cytosol. ATP:dGDP phosphotransferase (EC 2.7.4.6), encoded by NZ_CP004372_1_3064454_3064035.
- ATP + dTDP ⇌ ADP + TTP in the cytosol. ATP:dTDP phosphotransferase (EC 2.7.4.6), encoded by NZ_CP004372_1_3064454_3064035.
- ATP + dUDP ⇌ ADP + dUTP in the cytosol. ATP:dUDP phosphotransferase (EC 2.7.4.6), encoded by NZ_CP004372_1_3064454_3064035.
- ATP + dIDP ⇌ ADP + dITP in the cytosol. ATP:dIDP phosphotransferase (EC 2.7.4.6), encoded by NZ_CP004372_1_3064454_3064035.

Genes: NZ_CP004372_1_3064454_3064035, NZ_CP004372_1_2591331_2592023, NZ_CP004372_1_89902_91542

Subsystem: UTP and CTP de novo biosynthesis